A KEGG organism pathway
Organism: Bifidobacterium longum BXY01 (Prokaryotes > Bacteria > Actinomycetota > Bifidobacterium)
The steps and any description are KEGG's general ones. This genome's genes are matched to them by orthology.

## Reactions
Daidzin => Daidzein. Daidzin + H2O <=> Daidzein + beta-D-Glucose (R13051, EC 3.2.1.21). Catalysed by beta-glucosidase: GS08_08005.
Genistin => Genistein. Genistin + H2O <=> Genistein + beta-D-Glucose (R13052, EC 3.2.1.21). Catalysed by beta-glucosidase: GS08_08005.
Isoquercitrin => Quercetin. Isoquercitrin + H2O <=> Quercetin + beta-D-Glucose (R13065, EC 3.2.1.21). Catalysed by beta-glucosidase: GS08_08005.
Naringenin 7-O-beta-D-glucoside => Naringenin. Naringenin 7-O-beta-D-glucoside + H2O <=> Naringenin + beta-D-Glucose (R13081, EC 3.2.1.21). Catalysed by beta-glucosidase: GS08_08005.

The pathway described above: Degradation of flavonoids - Bifidobacterium longum BXY01
KEGG pathway blx00946
Class: Metabolism > Biosynthesis of other secondary metabolites
